Fatty acid biosynthesis in Lactococcus lactis subsp. cremoris (strain MG1363)
Subsystem of Path2Models BMID000000141511, a genome-scale metabolic model of Lactococcus lactis subsp. cremoris (strain MG1363). It holds 48 reactions and 14 genes.
The model assigns no subsystems; reactions are grouped by the KEGG pathway of their KEGG reaction, so a group may be only a fragment of its pathway. Arrows are two-way because the pipeline did not curate directions.

reaction | equation | compartment | EC | gene rule | PMID
R07765 | H(+) + NADH(2-) + (2E)-Octadecenoyl-[acp] <=> Octadecanoyl-[acyl-carrier protein] + NAD(+) | intracellular | 1.3.1.93 | llmg_0539 | -
R08163 | stearate + holo-[acyl-carrier protein] <=> Octadecanoyl-[acyl-carrier protein] + H2O | intracellular | 3.1.2.14 | llmg_1415 | -
Hexadecanoyl-[acyl-carrier protein]:malonyl-CoA C-acyltransferase(decarboxylating, oxoacyl- and enoyl-reducing) | H(+) + NADH(2-) + trans-Hexadec-2-enoyl-[acp] <=> NAD(+) + palmitoyl-[acyl-carrier protein] | intracellular | 1.3.1.9, 2.3.1.86 | llmg_0539 | -
R07762 | CO(2) + 3-Oxostearoyl-[acp] + holo-[acyl-carrier protein] <=> carboxyacetyl-[acyl-carrier protein] + palmitoyl-[acyl-carrier protein] | intracellular | 2.3.1.179, 2.3.1.199, 2.3.1.41 | llmg_1783 | -
Oleoyl-[acyl-carrier protein] hydrolase | H2O + palmitoyl-[acyl-carrier protein] <=> H(+) + palmitate + holo-[acyl-carrier protein] | intracellular | 2.3.1.85, 3.1.2.14 | llmg_1415 | -
Oleoyl-[acyl-carrier-protein] hydrolase | oleate + holo-[acyl-carrier protein] <=> Oleoyl-[acyl-carrier protein] + H2O | intracellular | 3.1.2.14 | llmg_1415 | -
Dodecanoyl-[acyl-carrier-protein] hydrolase | H2O + a dodecanoyl-[acp] <=> H(+) + laurate + holo-[acyl-carrier protein] | intracellular | 3.1.2.14, 3.1.2.21 | llmg_1415 | -
R08159 | H2O + myristoyl-[acyl-carrier protein] <=> H(+) + myristate + holo-[acyl-carrier protein] | intracellular | 3.1.2.14 | llmg_1415 | -
acetyl-CoA:[acyl-carrier-protein] S-acetyltransferase | CoA + acetyl-[acyl-carrier protein] <=> acetyl-CoA(4-) + holo-[acyl-carrier protein] | intracellular | 2.3.1.179, 2.3.1.180, 2.3.1.38, 2.3.1.41, 2.3.1.85, 2.3.1.86 | llmg_1787 | -
Acyl-[acyl-carrier-protein]:malonyl-[acyl-carrier-protein] C-acyltransferase (decarboxylating) | acetyl-[acyl-carrier protein] + carboxyacetyl-[acyl-carrier protein] <=> acetoacetyl-[acyl-carrier protein] + CO(2) + holo-[acyl-carrier protein] | intracellular | 2.3.1.179, 2.3.1.180, 2.3.1.41, 2.3.1.85, 2.3.1.86 | llmg_1787 or llmg_1783 | -
Tetradecanoyl-[acyl-carrier protein]:malonyl-[acyl-carrier-protein] C-acyltransferase (decarboxylating) | CO(2) + 3-oxopalmitoyl-[acyl-carrier protein] + holo-[acyl-carrier protein] <=> carboxyacetyl-[acyl-carrier protein] + myristoyl-[acyl-carrier protein] | intracellular | 2.3.1.179, 2.3.1.180, 2.3.1.41, 2.3.1.85, 2.3.1.86 | llmg_1783 | -
dodecanoyl-[acyl-carrier-protein]:malonyl-[acyl-carrier-protein] C-acyltransferase (decarboxylating) | CO(2) + 3-Oxotetradecanoyl-[acp] + holo-[acyl-carrier protein] <=> carboxyacetyl-[acyl-carrier protein] + a dodecanoyl-[acp] | intracellular | 2.3.1.179, 2.3.1.180, 2.3.1.41, 2.3.1.85, 2.3.1.86 | llmg_1783 | -
Dodecanoyl-[acyl-carrier protein]:malonyl-CoA C-acyltransferase(decarboxylating, oxoacyl- and enoyl-reducing) | H(+) + NADH(2-) + trans-Dodec-2-enoyl-[acp] <=> a dodecanoyl-[acp] + NAD(+) | intracellular | 1.3.1.9, 2.3.1.86 | llmg_0539 | -
Dodecanoyl-[acyl-carrier protein]: malonyl-CoA C-acyltransferase(decarboxylating, oxoacyl- and enoyl-reducing and thioester-hydrolysing) | H(+) + trans-Dodec-2-enoyl-[acp] + NADPH <=> NADP(+) + a dodecanoyl-[acp] | intracellular | 1.3.1.10, 2.3.1.85 | llmg_0539 | -
R07763 | H(+) + 3-Oxostearoyl-[acp] + NADPH <=> 3-Hydroxyoctadecanoyl-[acp] + NADP(+) | intracellular | 1.1.1.100 | llmg_1762 or llmg_1784 | -
R07764 | H2O + (2E)-Octadecenoyl-[acp] <=> 3-Hydroxyoctadecanoyl-[acp] | intracellular | 4.2.1.134 | llmg_0538 or llmg_1781 | -
(3R)-3-Hydroxypalmitoyl-[acyl-carrier-protein]:NADP+ oxidoreductase | H(+) + 3-oxopalmitoyl-[acyl-carrier protein] + NADPH <=> (3R)-3-Hydroxypalmitoyl-[acyl-carrier protein] + NADP(+) | intracellular | 1.1.1.100, 2.3.1.85, 2.3.1.86 | llmg_1762 or llmg_1784 | -
(3R)-3-Hydroxypalmitoyl-[acyl-carrier-protein] hydro-lyase | H2O + trans-Hexadec-2-enoyl-[acp] <=> (3R)-3-Hydroxypalmitoyl-[acyl-carrier protein] | intracellular | 2.3.1.85, 2.3.1.86, 4.2.1.59, 4.2.1.61 | llmg_0538 or llmg_1781 | -
(3R)-3-Hydroxytetradecanoyl-[acyl-carrier-protein]:NADP+ oxidoreductase | H(+) + 3-Oxotetradecanoyl-[acp] + NADPH <=> (3R)-3-Hydroxytetradecanoyl-[acyl-carrier protein] + NADP(+) | intracellular | 1.1.1.100, 2.3.1.85, 2.3.1.86 | llmg_1762 or llmg_1784 | -
(3R)-3-Hydroxypalmitoyl-[acyl-carrier-protein] hydro-lyase | H2O + trans-Tetradec-2-enoyl-[acp] <=> (3R)-3-Hydroxytetradecanoyl-[acyl-carrier protein] | intracellular | 2.3.1.85, 2.3.1.86, 4.2.1.59, 4.2.1.61 | llmg_0538 or llmg_1781 | -
(3R)-3-Hydroxydodecanoyl-[acyl-carrier-protein]:NADP+ oxidoreductase | H(+) + 3-Oxododecanoyl-[acp] + NADPH <=> (R)-3-Hydroxydodecanoyl-[acp] + NADP(+) | intracellular | 1.1.1.100, 2.3.1.85, 2.3.1.86 | llmg_1762 or llmg_1784 | -
(3R)-3-Hydroxybutanoyl-[acyl-carrier-protein] hydro-lyase | H2O + trans-Dodec-2-enoyl-[acp] <=> (R)-3-Hydroxydodecanoyl-[acp] | intracellular | 2.3.1.85, 2.3.1.86, 4.2.1.58, 4.2.1.59, 4.2.1.60, 4.2.1.61 | llmg_0538 or llmg_1781 | -
(3R)-3-Hydroxydecanoyl-[acyl-carrier-protein]:NADP+ oxidoreductase | H(+) + 3-Oxodecanoyl-[acp] + NADPH <=> (3R)-3-Hydroxydecanoyl-[acyl-carrier protein] + NADP(+) | intracellular | 1.1.1.100, 2.3.1.85, 2.3.1.86 | llmg_1762 or llmg_1784 | -
(3R)-3-Hydroxybutanoyl-[acyl-carrier-protein] hydro-lyase | H2O + trans-Dec-2-enoyl-[acp] <=> (3R)-3-Hydroxydecanoyl-[acyl-carrier protein] | intracellular | 2.3.1.85, 2.3.1.86, 4.2.1.58, 4.2.1.59, 4.2.1.60, 4.2.1.61 | llmg_0538 or llmg_1781 | -
(3R)-3-Hydroxyoctanoyl-[acyl-carrier-protein]:NADP+ oxidoreductase | H(+) + 3-Oxooctanoyl-[acp] + NADPH <=> (3R)-3-Hydroxyoctanoyl-[acyl-carrier protein] + NADP(+) | intracellular | 1.1.1.100, 2.3.1.85, 2.3.1.86 | llmg_1762 or llmg_1784 | -
(3R)-3-Hydroxybutanoyl-[acyl-carrier-protein] hydro-lyase | H2O + trans-Oct-2-enoyl-[acp] <=> (3R)-3-Hydroxyoctanoyl-[acyl-carrier protein] | intracellular | 2.3.1.85, 2.3.1.86, 4.2.1.58, 4.2.1.59, 4.2.1.61 | llmg_0538 or llmg_1781 | -
(3R)-3-Hydroxyhexanoyl-[acyl-carrier-protein]:NADP+ oxidoreductase | H(+) + 3-Oxohexanoyl-[acp] + NADPH <=> (R)-3-Hydroxyhexanoyl-[acp] + NADP(+) | intracellular | 1.1.1.100, 2.3.1.85, 2.3.1.86 | llmg_1762 or llmg_1784 | -
(3R)-3-Hydroxybutanoyl-[acyl-carrier-protein] hydro-lyase | H2O + trans-Hex-2-enoyl-[acp] <=> (R)-3-Hydroxyhexanoyl-[acp] | intracellular | 2.3.1.85, 2.3.1.86, 4.2.1.58, 4.2.1.59 | llmg_0538 or llmg_1781 | -
(3R)-3-Hydroxybutanoyl-[acyl-carrier protein]:NADP+ oxidoreductase | H(+) + acetoacetyl-[acyl-carrier protein] + NADPH <=> NADP(+) + (3R)-3-Hydroxybutanoyl-[acyl-carrier protein] | intracellular | 1.1.1.100, 2.3.1.85, 2.3.1.86 | llmg_1762 or llmg_1784 | -
(3R)-3-Hydroxybutanoyl-[acyl-carrier-protein] hydro-lyase | H2O + But-2-enoyl-[acyl-carrier protein] <=> (3R)-3-Hydroxybutanoyl-[acyl-carrier protein] | intracellular | 4.2.1.58, 4.2.1.59 | llmg_0538 or llmg_1781 | -
Hexadecanoyl-[acyl-carrier protein:malonyl-CoA C-acyltransferase(decarboxylating, oxoacyl- and enoyl-reducing and thioester-hydrolysing) | H(+) + trans-Hexadec-2-enoyl-[acp] + NADPH <=> NADP(+) + palmitoyl-[acyl-carrier protein] | intracellular | 1.3.1.10, 2.3.1.85 | llmg_0539 | -
Tetradecanoyl-[acyl-carrier protein]:malonyl-CoA C-acyltransferase(decarboxylating, oxoacyl- and enoyl-reducing and thioester-hydrolysing) | H(+) + trans-Tetradec-2-enoyl-[acp] + NADPH <=> NADP(+) + myristoyl-[acyl-carrier protein] | intracellular | 1.3.1.10, 2.3.1.85 | llmg_0539 | -
Tetradecanoyl-[acyl-carrier protein]:malonyl-CoA C-acyltransferase(decarboxylating, oxoacyl- and enoyl-reducing) | H(+) + NADH(2-) + trans-Tetradec-2-enoyl-[acp] <=> myristoyl-[acyl-carrier protein] + NAD(+) | intracellular | 1.3.1.9, 2.3.1.86 | llmg_0539 | -
Decanoyl-[acyl-carrier protein]:malonyl-CoA C-acyltransferase(decarboxylating, oxoacyl- and enoyl-reducing) | H(+) + NADH(2-) + trans-Dec-2-enoyl-[acp] <=> decanoyl-[acyl-carrier protein] + NAD(+) | intracellular | 1.3.1.9, 2.3.1.86 | llmg_0539 | -
Decanoyl-[acyl-carrier protein]:malonyl-[acyl-carrier-protein] C-acyltransferase (decarboxylating) | CO(2) + 3-Oxododecanoyl-[acp] + holo-[acyl-carrier protein] <=> decanoyl-[acyl-carrier protein] + carboxyacetyl-[acyl-carrier protein] | intracellular | 2.3.1.179, 2.3.1.180, 2.3.1.41, 2.3.1.85, 2.3.1.86 | llmg_1783 | -
Decanoyl-[acyl-carrier protein]:malonyl-CoA C-acyltransferase(decarboxylating, oxoacyl- and enoyl-reducing and thioester-hydrolysing) | H(+) + trans-Dec-2-enoyl-[acp] + NADPH <=> decanoyl-[acyl-carrier protein] + NADP(+) | intracellular | 1.3.1.10, 2.3.1.85 | llmg_0539 | -
Octanoyl-[acyl-carrier protein]:malonyl-CoA C-acyltransferase(decarboxylating, oxoacyl- and enoyl-reducing and thioester-hydrolysing) | H(+) + trans-Oct-2-enoyl-[acp] + NADPH <=> NADP(+) + octanoyl-[acyl-carrier protein] | intracellular | 1.3.1.10, 2.3.1.85 | llmg_0539 | -
Hexanoyl-[acyl-carrier protein]:oxoacyl- and enoyl-reducing and thioester-hydrolysing) | H(+) + trans-Hex-2-enoyl-[acp] + NADPH <=> Hexanoyl-[acp] + NADP(+) | intracellular | 1.3.1.10, 2.3.1.85 | llmg_0539 | -
hexanoyl-[acyl-carrier protein]:malonyl-[acyl-carrier-protein] C-acyltransferase (decarboxylating) | CO(2) + 3-Oxooctanoyl-[acp] + holo-[acyl-carrier protein] <=> carboxyacetyl-[acyl-carrier protein] + Hexanoyl-[acp] | intracellular | 2.3.1.179, 2.3.1.180, 2.3.1.41, 2.3.1.85, 2.3.1.86 | llmg_1783 | -
Hexanoyl-[acyl-carrier protein]:malonyl-CoA C-acyltransferase(decarboxylating, oxoacyl- and enoyl-reducing) | H(+) + NADH(2-) + trans-Hex-2-enoyl-[acp] <=> Hexanoyl-[acp] + NAD(+) | intracellular | 1.3.1.9, 2.3.1.86 | llmg_0539 | -
Octanoyl-[acyl-carrier protein]:malonyl-CoA C-acyltransferase(decarboxylating, oxoacyl- and enoyl-reducing) | H(+) + NADH(2-) + trans-Oct-2-enoyl-[acp] <=> NAD(+) + octanoyl-[acyl-carrier protein] | intracellular | 1.3.1.9, 2.3.1.86 | llmg_0539 | -
Butyryl-[acyl-carrier protein]:malonyl-CoA C-acyltransferase(decarboxylating, oxoacyl- and enoyl-reducing) | H(+) + NADH(2-) + But-2-enoyl-[acyl-carrier protein] <=> Butyryl-[acp] + NAD(+) | intracellular | 1.3.1.9, 2.3.1.86 | llmg_0539 | -
butyryl-[acyl-carrier protein]:malonyl-[acyl-carrier-protein] C-acyltransferase (decarboxylating) | CO(2) + 3-Oxohexanoyl-[acp] + holo-[acyl-carrier protein] <=> carboxyacetyl-[acyl-carrier protein] + Butyryl-[acp] | intracellular | 2.3.1.179, 2.3.1.180, 2.3.1.41, 2.3.1.85, 2.3.1.86 | llmg_1783 | -
Butyryl-[acyl-carrier protein]:malonyl-CoA C-acyltransferase(decarboxylating, oxoacyl- and enoyl-reducing and thioester-hydrolysing) | H(+) + But-2-enoyl-[acyl-carrier protein] + NADPH <=> Butyryl-[acp] + NADP(+) | intracellular | 1.3.1.10 | llmg_0539 | -
Octanoyl-[acyl-carrier protein]:malonyl-[acyl-carrier-protein] C-acyltransferase (decarboxylating) | CO(2) + 3-Oxodecanoyl-[acp] + holo-[acyl-carrier protein] <=> carboxyacetyl-[acyl-carrier protein] + octanoyl-[acyl-carrier protein] | intracellular | 2.3.1.179, 2.3.1.180, 2.3.1.41, 2.3.1.85, 2.3.1.86 | llmg_1783 | -
Malonyl-CoA:[acyl-carrier-protein] S-malonyltransferase | CoA + carboxyacetyl-[acyl-carrier protein] <=> malonyl-CoA(5-) + holo-[acyl-carrier protein] | intracellular | 2.3.1.0, 2.3.1.39, 2.3.1.85, 2.3.1.86 | llmg_1785 | -
Acetyl-CoA:carbon-dioxide ligase (ADP-forming) | H(+) + malonyl-CoA(5-) + ADP + phosphate <=> acetyl-CoA(4-) + ATP + bicarbonate | intracellular | 6.4.1.2 | llmg_1777 or llmg_1778 or llmg_1779 or llmg_1782 | -
Palmitate:CoA ligase (AMP-forming) | diphosphate(3-) + AMP + palmitoyl-CoA <=> palmitate + CoA + ATP | intracellular | 6.2.1.12, 6.2.1.3 | llmg_1965 | -